Cysteine and methionine metabolism in an organism or community that the file does not name
Subsystem of Psychrobacter_sp_S40_bc35_testmultiplegenomes (TheMEMOLab/SalmonMicrobialGenomeAtlas_SMGA), a genome-scale metabolic model of an organism or community that the file does not name. It holds 15 reactions and 23 genes.
The model file names no subsystems; reactions are grouped by the subsystem or pathway that their identifiers have in BiGG, VMH, KEGG or MetaCyc, so a group may be only a fragment of its pathway.

1. S Adenosyl L homocysteine hydrolase, EC 3.3.1.1
   H2O + S-Adenosyl-L-homocysteine ⇌ Adenosine + L-Homocysteine  (cytosol)
   Genes: Psychrobacter_sp._S40_bc35__testmultiplegenomes.RAST.CDS.2441

2. 5 Methyltetrahydrofolate L homocysteine S methyltransferase, EC 2.1.1.13
   L-Homocysteine + 5-Methyltetrahydrofolate ⇌ L-Methionine + 5,6,7,8-Tetrahydrofolate  (cytosol)
   Genes: Psychrobacter_sp._S40_bc35__testmultiplegenomes.RAST.CDS.1619 or Psychrobacter_sp._S40_bc35__testmultiplegenomes.RAST.CDS.1621 or Psychrobacter_sp._S40_bc35__testmultiplegenomes.RAST.CDS.1620

3. ATP L methionine S adenosyltransferase, EC 2.5.1.6
   ATP + H2O + L-Methionine → H+ + Phosphate + Diphosphate + S-Adenosyl-L-methionine  (cytosol)
   Genes: Psychrobacter_sp._S40_bc35__testmultiplegenomes.RAST.CDS.2203

4. 5 Methyltetrahydropteroyltri L glutamate L homocysteine S methyltransferase, EC 2.1.1.14
   L-Homocysteine + 5mthglu ⇌ L-Methionine + thglu  (cytosol)
   Genes: Psychrobacter_sp._S40_bc35__testmultiplegenomes.RAST.CDS.881

5. L methionine oxidized thioredoxin S oxidoreductase, EC 1.8.4.13, 1.8.4.14
   H2O + L-Methionine + Oxidized thioredoxin ⇌ Reduced thioredoxin + L-Methionine Sulfoxide  (cytosol)
   Genes: Psychrobacter_sp._S40_bc35__testmultiplegenomes.RAST.CDS.2825 or Psychrobacter_sp._S40_bc35__testmultiplegenomes.RAST.CDS.2466 or Psychrobacter_sp._S40_bc35__testmultiplegenomes.RAST.CDS.2826 or Psychrobacter_sp._S40_bc35__testmultiplegenomes.RAST.CDS.636 or Psychrobacter_sp._S40_bc35__testmultiplegenomes.RAST.CDS.2467 or Psychrobacter_sp._S40_bc35__testmultiplegenomes.RAST.CDS.2824

6. O acetyl L homoserine acetate lyase L homocysteine forming
   O Acetyl L homoserine + Thiosulfate + Reduced thioredoxin → H+ + L-Homocysteine + Acetate + Sulfite + Oxidized thioredoxin  (cytosol)
   Genes: Psychrobacter_sp._S40_bc35__testmultiplegenomes.RAST.CDS.590 or Psychrobacter_sp._S40_bc35__testmultiplegenomes.RAST.CDS.2145

7. O3 Acetyl L serine acetate lyase adding hydrogen sulfide, EC 2.5.1.47, 2.5.1.48
   O-Acetyl-L-serine + Thiosulfate ⇌ H+ + Acetate + S-Sulfo-L-cysteine  (cytosol)
   Genes: Psychrobacter_sp._S40_bc35__testmultiplegenomes.RAST.CDS.1518 or Psychrobacter_sp._S40_bc35__testmultiplegenomes.RAST.CDS.1519

8. acetyl CoA L serine O acetyltransferase, EC 2.3.1.30
   Acetyl-CoA + L-Serine → CoA + O-Acetyl-L-serine  (cytosol)
   Genes: Psychrobacter_sp._S40_bc35__testmultiplegenomes.RAST.CDS.2665 or Psychrobacter_sp._S40_bc35__testmultiplegenomes.RAST.CDS.2664

9. O3 acetyl L serine hydrogen sulfide 2 amino 2 carboxyethyltransferase, EC 2.5.1.47, 2.5.1.65
   O-Acetyl-L-serine + Hydrogen sulfide → Acetate + L-Cysteine  (cytosol)
   Genes: Psychrobacter_sp._S40_bc35__testmultiplegenomes.RAST.CDS.1518 or Psychrobacter_sp._S40_bc35__testmultiplegenomes.RAST.CDS.1519

10. L Cysteine 2 oxoglutarate aminotransferase, EC 2.6.1.1, 2.6.1.3
   2-Oxoglutarate + L-Cysteine ⇌ L-Glutamate + Mercaptopyruvate  (cytosol)
   Genes: Psychrobacter_sp._S40_bc35__testmultiplegenomes.RAST.CDS.2042 or Psychrobacter_sp._S40_bc35__testmultiplegenomes.RAST.CDS.2798

11. O Succinyl L homoserine succinate lyase adding cysteine, EC 2.5.1.48, 4.2.99.9
   L-Cysteine + O-Succinyl-L-homoserine ⇌ H+ + Succinate + L-Cystathionine  (cytosol)
   Genes: Psychrobacter_sp._S40_bc35__testmultiplegenomes.RAST.CDS.590 or Psychrobacter_sp._S40_bc35__testmultiplegenomes.RAST.CDS.2145

12. S methyl 5 thioadenosine phosphate S methyl 5 thio alpha D ribosyl transferase, EC 2.4.2.28
   Phosphate + 5-Methylthioadenosine ⇌ Adenine + 5-Methylthio-5-deoxy-D-ribose 1-phosphate  (cytosol)
   Genes: Psychrobacter_sp._S40_bc35__testmultiplegenomes.RAST.CDS.2081

13. Acetyl CoA L homoserine O acetyltransferase, EC 2.3.1.31
   Acetyl-CoA + L-Homoserine → CoA + O Acetyl L homoserine  (cytosol)
   Genes: Psychrobacter_sp._S40_bc35__testmultiplegenomes.RAST.CDS.1560 or Psychrobacter_sp._S40_bc35__testmultiplegenomes.RAST.CDS.1561

14. O acetyl L homoserine hydrogen sulfide S 3 amino 3 carboxypropyltransferase, EC 2.5.1.49, 4.2.99.10
   Hydrogen sulfide + O Acetyl L homoserine → L-Homocysteine + Acetate  (cytosol)
   Genes: Psychrobacter_sp._S40_bc35__testmultiplegenomes.RAST.CDS.2145 or Psychrobacter_sp._S40_bc35__testmultiplegenomes.RAST.CDS.590

15. O4 succinyl L homoserine hydrogen sulfide S 3 amino 3 carboxypropyltransferase, EC 2.5.1.-, 2.5.1.48
   Hydrogen sulfide + O-Succinyl-L-homoserine → L-Homocysteine + Succinate  (cytosol)
   Genes: Psychrobacter_sp._S40_bc35__testmultiplegenomes.RAST.CDS.2145 or Psychrobacter_sp._S40_bc35__testmultiplegenomes.RAST.CDS.590